One subsystem of PlantCoreMetabolism v1.3.0 (sshameer/Sorghum), a genome-scale metabolic model of Zea mays: 23 reactions and 102 genes.

reaction | equation | compartment | EC | gene rule | PMID
F16ALDOLASE-RXN:Fructose-bisphosphate aldolase | FRUCTOSE-16-DIPHOSPHATE ⇌ Glyceraldehyde3-phosphate + DIHYDROXY-ACETONE-PHOSPHATE | plastid | 4.1.2.13 | Zm00001d028270 or Zm00001d028395 or Zm00001d040084 or Zm00001d053015 or Zm00001d037333 or Zm00001d003968 or Zm00001d042453 or Zm00001d051622 or Zm00001d046553 or Zm00001d008491 or Zm00001d012103 or Zm00001d023559 | -
GAPOXNPHOSPHN-RXN:Glyceraldehyde 3-phosphate dehydrogenase (phosphorylating) | Glyceraldehyde3-phosphate + Pi + NAD ⇌ H+ + 1,3-Bisphospho-D-glycerate + NADH | plastid | 1.2.1.12 | Zm00001d025593 or Zm00001d021798 or Zm00001d015383 or Zm00001d015885 or Zm00001d009524 or Zm00001d016297 or Zm00001d006862 or Zm00001d027488 or Zm00001d024575 or Zm00001d053798 or Zm00001d025607 or Zm00001d035156 or Zm00001d019945 or Zm00001d025599 or Zm00001d017121 or Zm00001d049641 or Zm00001d003429 or Zm00001d051001 | -
PHOSGLYPHOS-RXN:Phosphoglycerate kinase | 3-Phosphoglycerate + 0.1 H+ + 0.1 aATP + 0.9 ATP ⇌ 1,3-Bisphospho-D-glycerate + 0.2 aADP + 0.8 ADP | plastid | 2.7.2.3 | Zm00001d032867 or Zm00001d010672 or Zm00001d015376 or Zm00001d038579 or Zm00001d043194 | -
F16ALDOLASE-RXN:Fructose-bisphosphate aldolase | FRUCTOSE-16-DIPHOSPHATE ⇌ DIHYDROXY-ACETONE-PHOSPHATE + Glyceraldehyde3-phosphate | cytoplasm | 4.1.2.13 | Zm00001d028270 or Zm00001d028395 or Zm00001d040084 or Zm00001d053015 or Zm00001d037333 or Zm00001d003968 or Zm00001d042453 or Zm00001d051622 or Zm00001d046553 or Zm00001d008491 or Zm00001d012103 or Zm00001d023559 | -
GAPOXNPHOSPHN-RXN:Glyceraldehyde 3-phosphate dehydrogenase (phosphorylating) | 0.7 Pi + NAD + 0.3 aPi + Glyceraldehyde3-phosphate ⇌ 1,3-Bisphospho-D-glycerate + NADH + 1.3 H+ | cytoplasm | 1.2.1.12 | Zm00001d025593 or Zm00001d021798 or Zm00001d015383 or Zm00001d015885 or Zm00001d009524 or Zm00001d016297 or Zm00001d006862 or Zm00001d027488 or Zm00001d024575 or Zm00001d053798 or Zm00001d025607 or Zm00001d035156 or Zm00001d019945 or Zm00001d025599 or Zm00001d017121 or Zm00001d049641 or Zm00001d003429 or Zm00001d051001 | -
PHOSGLYPHOS-RXN:Phosphoglycerate kinase | 0.15 H+ + 0.65 ATP + 0.35 aATP + 3-Phosphoglycerate ⇌ 1,3-Bisphospho-D-glycerate + 0.5 aADP + 0.5 ADP | cytoplasm | 2.7.2.3 | Zm00001d032867 or Zm00001d010672 or Zm00001d015376 or Zm00001d038579 or Zm00001d043194 | -
3PGAREARR-RXN:Phosphoglycerate mutase | 3-Phosphoglycerate ⇌ 2-PG | plastid | 5.4.2.1 | - | -
2PGADEHYDRAT-RXN:Phosphopyruvate hydratase | 2-PG ⇌ H2O + PHOSPHO-ENOL-PYRUVATE | plastid | 4.2.1.11 | Zm00001d041588 or Zm00001d036086 or Zm00001d028556 or Zm00001d037152 or Zm00001d014104 or Zm00001d004765 or Zm00001d005345 or Zm00001d020309 or Zm00001d047843 or Zm00001d045431 or Zm00001d000452 or Zm00001d028554 or Zm00001d030373 or Zm00001d005674 | -
F16BDEPHOS-RXN:Fructose-bisphosphatase | FRUCTOSE-16-DIPHOSPHATE + H2O + 0.3 H+ → FRUCTOSE-6P + 0.3 aPi + 0.7 Pi | cytoplasm | 3.1.3.11 | Zm00001d010172 or Zm00001d042727 or Zm00001d028562 or Zm00001d046942 or Zm00001d036552 | -
PGLUCISOM-RXN:Glucose-6-phosphate isomerase | GLC-6-P ⇌ FRUCTOSE-6P | cytoplasm | 5.3.1.9 | Zm00001d020771 or Zm00001d005925 or Zm00001d034256 or Zm00001d010482 or Zm00001d014644 | -
F16BDEPHOS-RXN:Fructose-bisphosphatase | H2O + FRUCTOSE-16-DIPHOSPHATE → FRUCTOSE-6P + Pi | plastid | 3.1.3.11 | Zm00001d010172 or Zm00001d042727 or Zm00001d028562 or Zm00001d046942 or Zm00001d036552 | -
PGLUCISOM-RXN:Glucose-6-phosphate isomerase | GLC-6-P ⇌ FRUCTOSE-6P | plastid | 5.3.1.9 | Zm00001d020771 or Zm00001d005925 or Zm00001d034256 or Zm00001d010482 or Zm00001d014644 | -
3PGAREARR-RXN:Phosphoglycerate mutase | 3-Phosphoglycerate ⇌ 2-PG | cytoplasm | 5.4.2.1 | - | -
2PGADEHYDRAT-RXN:Phosphopyruvate hydratase | 2-PG ⇌ PHOSPHO-ENOL-PYRUVATE + H2O | cytoplasm | 4.2.1.11 | Zm00001d041588 or Zm00001d036086 or Zm00001d028556 or Zm00001d037152 or Zm00001d014104 or Zm00001d004765 or Zm00001d005345 or Zm00001d020309 or Zm00001d047843 or Zm00001d045431 or Zm00001d000452 or Zm00001d028554 or Zm00001d030373 or Zm00001d005674 | -
PEPCARBOX-RXN:Phosphoenolpyruvate carboxylase | 0.3 H+ + H2CO3 + PHOSPHO-ENOL-PYRUVATE → 0.3 aPi + OXALACETIC_ACID + 0.7 Pi | cytoplasm | 4.1.1.31 | Zm00001d040129 or Zm00001d020057 or Zm00001d053453 or Zm00001d046754 or Zm00001d012702 or Zm00001d024980 or Zm00001d016166 or Zm00001d037294 | -
PEPCARBOXYKIN-RXN:Phosphoenolpyruvate carboxykinase (ATP) | 0.15 H+ + 0.35 aATP + 0.65 ATP + OXALACETIC_ACID → CARBON-DIOXIDE + 0.5 aADP + 0.5 ADP + PHOSPHO-ENOL-PYRUVATE | cytoplasm | 4.1.1.49 | Zm00001d008318 or Zm00001d018429 or Zm00001d026192 or Zm00001d029398 or Zm00001d047893 or Zm00001d028471 | -
MALATE-DEH-RXN:Malate dehydrogenase | NAD + L-Malate ⇌ H+ + OXALACETIC_ACID + NADH | cytoplasm | 1.1.1.37 | Zm00001d014030 or Zm00001d039089 or Zm00001d034241 or Zm00001d050409 or Zm00001d009640 or Zm00001d032695 or Zm00001d032187 or Zm00001d041243 or Zm00001d044042 or Zm00001d022229 or Zm00001d002741 or Zm00001d019330 | -
MALIC-NADP-RXN:Malate dehydrogenase (oxaloacetate decarboxylating) (NADP+) | NADP + L-Malate → Pyruvate + NADPH + CARBON-DIOXIDE | plastid | 1.1.1.40 | Zm00001d004962 or Zm00001d043601 or Zm00001d010358 or Zm00001d034292 or Zm00001d042392 or Zm00001d003090 or Zm00001d037693 or Zm00001d037961 or Zm00001d051182 or Zm00001d012764 or Zm00001d037962 or Zm00001d000316 or Zm00001d039633 or Zm00001d036873 or Zm00001d011289 | -
MALIC-NADP-RXN:Malate dehydrogenase (oxaloacetate decarboxylating) (NADP+) | L-Malate + NADP → CARBON-DIOXIDE + Pyruvate + NADPH | cytoplasm | 1.1.1.40 | Zm00001d004962 or Zm00001d043601 or Zm00001d010358 or Zm00001d034292 or Zm00001d042392 or Zm00001d003090 or Zm00001d037693 or Zm00001d037961 or Zm00001d051182 or Zm00001d012764 or Zm00001d037962 or Zm00001d000316 or Zm00001d039633 or Zm00001d036873 or Zm00001d011289 | -
MALATE-DEH-RXN:Malate dehydrogenase | NAD + L-Malate ⇌ H+ + NADH + OXALACETIC_ACID | plastid | 1.1.1.37 | Zm00001d014030 or Zm00001d039089 or Zm00001d034241 or Zm00001d050409 or Zm00001d009640 or Zm00001d032695 or Zm00001d032187 or Zm00001d041243 or Zm00001d044042 or Zm00001d022229 or Zm00001d002741 or Zm00001d019330 | -
MALATE-DEH-RXN:Malate dehydrogenase | L-Malate + NAD ⇌ NADH + H+ + OXALACETIC_ACID | mitochondrion | 1.1.1.37 | Zm00001d014030 or Zm00001d039089 or Zm00001d034241 or Zm00001d050409 or Zm00001d009640 or Zm00001d032695 or Zm00001d032187 or Zm00001d041243 or Zm00001d044042 or Zm00001d022229 or Zm00001d002741 or Zm00001d019330 | -
MALATE-DEH-RXN:Malate dehydrogenase | L-Malate + NAD ⇌ H+ + NADH + OXALACETIC_ACID | peroxisome | 1.1.1.37 | Zm00001d014030 or Zm00001d039089 or Zm00001d034241 or Zm00001d050409 or Zm00001d009640 or Zm00001d032695 or Zm00001d032187 or Zm00001d041243 or Zm00001d044042 or Zm00001d022229 or Zm00001d002741 or Zm00001d019330 | -
MALIC-NAD-RXN:Malate dehydrogenase (oxaloacetate decarboxylating) | L-Malate + NAD → NADH + CARBON-DIOXIDE + Pyruvate | mitochondrion | 1.1.1.38 | Zm00001d021546 or Zm00001d013911 | -

Genes: Zm00001d028270, Zm00001d028395, Zm00001d040084, Zm00001d053015, Zm00001d037333, Zm00001d003968, Zm00001d042453, Zm00001d051622, Zm00001d046553, Zm00001d008491, Zm00001d012103, Zm00001d023559, Zm00001d010172, Zm00001d042727, Zm00001d028562, Zm00001d046942, Zm00001d036552, Zm00001d008318, Zm00001d018429, Zm00001d026192, Zm00001d029398, Zm00001d047893, Zm00001d028471, Zm00001d004962, Zm00001d043601, Zm00001d010358, Zm00001d034292, Zm00001d042392, Zm00001d003090, Zm00001d037693, Zm00001d037961, Zm00001d051182, Zm00001d012764, Zm00001d037962, Zm00001d000316, Zm00001d039633, Zm00001d036873, Zm00001d011289, Zm00001d014030, Zm00001d039089, Zm00001d034241, Zm00001d050409, Zm00001d009640, Zm00001d032695, Zm00001d032187, Zm00001d041243, Zm00001d044042, Zm00001d022229, Zm00001d002741, Zm00001d019330, Zm00001d020771, Zm00001d005925, Zm00001d034256, Zm00001d010482, Zm00001d014644, Zm00001d025593, Zm00001d021798, Zm00001d015383, Zm00001d015885, Zm00001d009524, Zm00001d016297, Zm00001d006862, Zm00001d027488, Zm00001d024575, Zm00001d053798, Zm00001d025607, Zm00001d035156, Zm00001d019945, Zm00001d025599, Zm00001d017121, Zm00001d049641, Zm00001d003429, Zm00001d051001, Zm00001d021546, Zm00001d013911, Zm00001d040129, Zm00001d020057, Zm00001d053453, Zm00001d046754, Zm00001d012702, Zm00001d024980, Zm00001d016166, Zm00001d037294, Zm00001d041588, Zm00001d036086, Zm00001d028556, Zm00001d037152, Zm00001d014104, Zm00001d004765, Zm00001d005345, Zm00001d020309, Zm00001d047843, Zm00001d045431, Zm00001d000452, Zm00001d028554, Zm00001d030373, Zm00001d005674, Zm00001d032867, Zm00001d010672, Zm00001d015376, Zm00001d038579, Zm00001d043194

Subsystem: gluconeogenesis